Cardiolipin Biosynthesis CL(a-13:0/i-20:0/i-14:0/i-14:0)[rac] (SMP0526826, PW555127)

Organism: Mus musculus
Category: Metabolite Pathway / Metabolic
Propagated by homology from PW498268

Reactions among these elements
1. Dihydroxyacetone phosphate + NADH => Glycerol 3-phosphate + NAD; catalyst: Glycerol-3-phosphate dehydrogenase [NAD(+)], cytoplasmic (Gpd1)
2. Anteisotridecanoyl-CoA + Glycerol 3-phosphate => Coenzyme A + LysoPA(a-13:0/0:0); catalyst: Glycerol-3-phosphate acyltransferase
3. LysoPA(a-13:0/0:0) + Isoeicosanoyl-CoA => PA(a-13:0/i-20:0) + Coenzyme A; catalyst: 1-Acyl-sn-glycerol-3-phosphate acyltransferase epsilon
4. Cytidine triphosphate + PA(a-13:0/i-20:0) => Pyrophosphate + CDP-DG(a-13:0/i-20:0); catalyst: Phosphatidate cytidylyltransferase 2
5. CDP-DG(a-13:0/i-20:0) + Glycerol 3-phosphate => PGP(a-13:0/i-20:0) + Cytidine monophosphate; catalyst: CDP-diacylglycerol--glycerol-3-phosphate 3-phosphatidyltransferase, mitochondrial

Proteins
Glycerol-3-phosphate dehydrogenase [NAD(+)], cytoplasmic (Gpd1, P13707); Glycerol-3-phosphate dehydrogenase [NAD(+)], cytoplasmic (Gpd1, Q5DTS5); 1-Acyl-sn-glycerol-3-phosphate acyltransferase epsilon (Agpat5, Q9D1E8); 1-acyl-sn-glycerol-3-phosphate acyltransferase epsilon (Agpat5, Q8CGN6); Phosphatidate cytidylyltransferase 2 (Cds2, Q99L43); Phosphatidate cytidylyltransferase 2 (Cds2, Q6NSU1); CDP-diacylglycerol--glycerol-3-phosphate 3-phosphatidyltransferase, mitochondrial (Pgs1, Q8BHF7); CDP-diacylglycerol--glycerol-3-phosphate 3-phosphatidyltransferase, mitochondrial (Pgs1, Q8R4R7); Phosphatidylglycerophosphatase and protein-tyrosine phosphatase 1 (Ptpmt1, Q66GT5); Phosphatidylglycerophosphatase and protein-tyrosine phosphatase 1 (Ptpmt1, Q9D622); Glycerol-3-phosphate acyltransferase; Cardiolipin synthase

Genes in the diagram
Gpam, Crls1

Metabolites
Anteisotridecanoyl-CoA; CDP-DG(a-13:0/i-20:0); CDP-DG(i-14:0/i-14:0); Coenzyme A; Cytidine monophosphate; Cytidine triphosphate; Dihydroxyacetone phosphate; Glycerol 3-phosphate; Hydrogen Ion; Isoeicosanoyl-CoA; LysoPA(a-13:0/0:0); NAD; NADH; PA(a-13:0/i-20:0); PG(16:0/16:0); PGP(a-13:0/i-20:0); Phosphate; Pyrophosphate; Water

Summary
Cardiolipin (CL) is an important component of the inner mitochondrial membrane where it constitutes about 20% of the total lipid composition. It is essential for the optimal function of numerous enzymes that are involved in mitochondrial energy metabolism (Wikipedia). Cardiolipin biosynthesis occurs mainly in the mitochondria, but there also exists an alternative synthesis route for CDP-diacylglycerol that takes place in the endoplasmic reticulum. This second route may supplement this pathway. All membrane-localized enzymes are coloured dark green in the image. First, dihydroxyacetone phosphate (or glycerone phosphate) from glycolysis is used by the cytosolic enzyme glycerol-3-phosphate dehydrogenase [NAD(+)] to synthesize sn-glycerol 3-phosphate. Second, the mitochondrial outer membrane enzyme glycerol-3-phosphate acyltransferase esterifies an acyl-group to the sn-1 position of sn-glycerol 3-phosphate to form 1-acyl-sn-glycerol 3-phosphate (lysophosphatidic acid or LPA). Third, the enzyme 1-acyl-sn-glycerol-3-phosphate acyltransferase converts LPA into phosphatidic acid (PA or 1,2-diacyl-sn-glycerol 3-phosphate) by esterifying an acyl-group to the sn-2 position of the glycerol backbone. PA is then transferred to the inner mitochondrial membrane to continue cardiolipin synthesis. Fourth, magnesium-dependent phosphatidate cytidylyltransferase catalyzes the conversion of PA into CDP-diacylglycerol. Fifth, CDP-diacylglycerol--glycerol-3-phosphate 3-phosphatidyltransferase synthesizes phosphatidylglycerophosphate (PGP). Sixth, phosphatidylglycerophosphatase and protein-tyrosine phosphatase dephosphorylates PGP to form phosphatidylglycerol (PG). Last, cardiolipin synthase catalyzes the synthesis of cardiolipin by transferring a phosphatidyl group from a second CDP-diacylglycerol to PG. It requires a divalent metal cation cofactor.

References
PMID 3027100, PMID 3755721, PMID 3015943, PMID 1721057, PMID 16682971, PMID 16141072